One subsystem of Path2Models BMID000000141340, a genome-scale metabolic model of Corynebacterium glutamicum (strain R): 13 reactions and 13 genes.
The model assigns no subsystems; reactions are grouped by the KEGG pathway of their KEGG reaction, so a group may be only a fragment of its pathway. Arrows are two-way because the pipeline did not curate directions.

reaction | equation | compartment | EC | gene rule | PMID
6-phospho-D-gluconate:NADP+ 2-oxidoreductase (decarboxylating) | CO(2) + D-ribulose 5-phosphate(2-) + NADPH <=> 6-phosphonatooxy-D-gluconate + NADP(+) | intracellular | 1.1.1.-, 1.1.1.44 | cgR_1513 or MetaCyc_GJBE_1585_MONOMER | -
D-glucose-6-phosphate:NADP+ 1-oxidoreductase | H(+) + 6-O-phosphono-D-glucono-1,5-lactone + NADPH <=> NADP(+) + beta-D-glucose 6-phosphate(2-) | intracellular | 1.1.1.49 | cgR_1626 or MetaCyc_GJBE_1700_MONOMER | -
Isocitrate:NADP+ oxidoreductase (decarboxylating) | CO(2) + 2-oxoglutarate + NADPH <=> NADP(+) + isocitrate(3-) | intracellular | 1.1.1.42 | cgR_0784 | -
glutathione:NADP+ oxidoreductase | H(+) + glutathione disulfide(2-) + NADPH <=> NADP(+) + 2 glutathione | intracellular | 1.6.4.2, 1.8.1.7 | cgR_1832 or MetaCyc_GJBE_1912_MONOMER | -
glutathione:hydrogen-peroxide oxidoreductase | hydrogen peroxide + 2 glutathione <=> glutathione disulfide(2-) + 2 H2O | intracellular | 1.11.1.9 | cgR_2494 | -
glutathione gamma-glutamylaminopeptidase | H2O + glutathione <=> L-cysteinylglycine + L-glutamate | intracellular | 2.3.2.2, 3.4.11.4, 3.4.19.13 | cgR_1056 | -
L-cysteinylglycine dipeptidase | H2O + L-cysteinylglycine <=> glycine + L-cysteine zwitterion | intracellular | 3.4.11.1, 3.4.11.2, 3.4.11.23, 3.4.13.-, 3.4.13.18, 3.4.13.3 | cgR_2321 or cgR_2085 | -
R04951 | H2O + R-S-Cysteinylglycine <=> S-alkyl-L-cysteine + glycine | intracellular | 3.4.11.1, 3.4.11.2, 3.4.11.23, 3.4.13.- | cgR_2321 or cgR_2085 | -
glutathione:L-amino-acid 5-glutamyltransferase | H(+) + an L-amino acid + glutathione <=> 5-L-glutamyl amino acid + L-cysteinylglycine | intracellular | 2.3.2.2 | cgR_1056 | -
(5-Glutamyl)-peptide:amino-acid 5-glutamyltransferase | H2O + R-S-Glutathione <=> H(+) + R-S-Cysteinylglycine + L-glutamate | intracellular | 2.3.2.2 | cgR_1056 | -
S-adenosylmethioninamine:spermidine 3-aminopropyltransferase | H(+) + 5'-S-methyl-5'-thioadenosine + spermine(4+) <=> spermidine(3+) + S-adenosylmethioninaminium | intracellular | 2.5.1.16, 2.5.1.22 | cgR_2603 | -
S-adenosylmethioninamine:putrescine 3-aminopropyltransferase | H(+) + spermidine(3+) + 5'-S-methyl-5'-thioadenosine <=> putrescine + S-adenosylmethioninaminium | intracellular | 2.5.1.16 | cgR_2603 or MetaCyc_GJBE_2728_MONOMER | -
S-adenosylmethioninamine:cadaverine 3-aminopropyltransferase | H(+) + 5'-S-methyl-5'-thioadenosine + aminopropylcadaverine <=> S-adenosylmethioninaminium + cadaverine | intracellular | 2.5.1.16 | cgR_2603 | -

Subsystem: Glutathione metabolism